One subsystem of MegaModel for ASV00074;seqs=453649;samples=728 from 1 members (ModelSEED/MicrobiomeNotebooks), a genome-scale metabolic model of Lachnospiraceae bacterium 5_1_63FAA: 8 reactions and 12 genes.
The model file names no subsystems; reactions are grouped by the subsystem or pathway that their identifiers have in BiGG, VMH, KEGG or MetaCyc, so a group may be only a fragment of its pathway.

1. S-adenosylhomocysteine nucleosidase reversible, EC 3.2.2.9
   S-Adenosyl-L-homocysteine + H2O <=> S-Ribosyl-L-homocysteine + Adenine  (cytosol)
   Genes: 658089.3.peg.2565

2. 5-MethyltetrahydrofolateL-homocysteine S-methyltransferase, EC 2.1.1.13
   5-Methyltetrahydrofolate + L-homocysteine <=> H+ + L-methionine + 5,6,7,8-Tetrahydrofolate  (cytosol)
   Genes: 658089.3.peg.957

3. 5 methyltetrahydropteroyltriglutamate homocysteine S methyltransferase, EC 2.1.1.14
   5 Methyltetrahydropteroyltri L glutamate + L-homocysteine => Tetrahydropteroyltri L glutamate + L-methionine  (cytosol)
   Genes: 658089.3.1463_20.peg or 658089.3.374_20.peg

4. Serine acetyltransferase (EC 2.3.1.30)
   Acetyl-CoA + L-serine => O-Acetyl-L-serine + CoA  (cytosol)
   Genes: 658089.3.947_1.peg

5. cysteine synthase (Thiosulfate), EC 2.5.1.47
   O-Acetyl-L-serine + Reduced thioredoxin + thiosulfate(2-) <=> Acetate + L-cysteine + H+ + Sulfite + Oxidized thioredoxin  (cytosol)
   Genes: 658089.3.peg.1314 or 658089.3.peg.2671

6. O-succinylhomoserine lyase reversible, EC 4.2.99.9
   L-cysteine + O-Succinyl-L-homoserine <=> L-cystathionine + H+ + Succinate  (cytosol)
   Genes: 658089.3.peg.1316

7. O-succinylhomoserine lyase (elimination)
   H2O + O-Succinyl-L-homoserine => 2-Oxobutanoate + H+ + Ammonium + Succinate  (cytosol)
   Genes: 658089.3.peg.1316

8. L-Serine Ammonia-Lyase Ec:4.3.1.17
   L-serine => Ammonium + Pyruvate  (cytosol)
   Genes: (658089.3.peg.508 and 658089.3.peg.509) or (658089.3.peg.550 and 658089.3.peg.551)

Genes: 658089.3.peg.2565, 658089.3.peg.1314, 658089.3.peg.2671, 658089.3.peg.957, 658089.3.1463_20.peg, 658089.3.374_20.peg, 658089.3.947_1.peg, 658089.3.peg.1316, 658089.3.peg.508, 658089.3.peg.509, 658089.3.peg.550, 658089.3.peg.551

Subsystem: Methionine and cysteine metabolism